Glycerophospholipid metabolism - Mycoplasmopsis bovis HB0801
KEGG pathway mbi00564
Organism: Mycoplasmopsis bovis HB0801 (Prokaryotes > Bacteria > Mycoplasmatota > Mycoplasmopsis)
Derived from the reference map by orthology, which does not show that the pathway is active here.
Class: Metabolism > Lipid metabolism

## Reactions
  Phosphatidate => CDP-diacylglycerol. CTP + Phosphatidate <=> Diphosphate + CDP-diacylglycerol (R01799, EC 2.7.7.41). Catalysed by phosphatidate cytidylyltransferase: cdsA (Mbov_0781).
  sn-Glycerol 3-phosphate <=> Glycerone phosphate. sn-Glycerol 3-phosphate + NAD+ <=> Glycerone phosphate + NADH + H+ (R00842, EC 1.1.1.94). Catalysed by glycerol-3-phosphate dehydrogenase (NAD(P)+): gpsA (Mbov_0056).
  1-Acyl-sn-glycerol 3-phosphate => Phosphatidate. Phosphatidate + CoA <=> 1-Acyl-sn-glycerol 3-phosphate + Acyl-CoA (R02241, EC 2.3.1.51). Catalysed by 1-acyl-sn-glycerol-3-phosphate acyltransferase: plsC (Mbov_0812).
  sn-Glycerol 3-phosphate <=> Glycerone phosphate. sn-Glycerol 3-phosphate + NADP+ <=> Glycerone phosphate + NADPH + H+ (R00844, EC 1.1.1.94). Catalysed by glycerol-3-phosphate dehydrogenase (NAD(P)+): gpsA.
  sn-Glycerol 3-phosphate => 1-Acyl-sn-glycerol 3-phosphate. Acyl phosphate + sn-Glycerol 3-phosphate <=> 1-Acyl-sn-glycerol 3-phosphate + Orthophosphate (R12241, EC 2.3.1.275). Catalysed by acyl phosphate:glycerol-3-phosphate acyltransferase: plsY (Mbov_0434).
  CDP-diacylglycerol => Phosphatidylglycerophosphate. CDP-diacylglycerol + sn-Glycerol 3-phosphate <=> CMP + Phosphatidylglycerophosphate (R01801, EC 2.7.8.5). Catalysed by CDP-diacylglycerol---glycerol-3-phosphate 3-phosphatidyltransferase: pgsA (Mbov_0780).
